One subsystem of AGORA2 Escherichia coli JB1 95, a genome-scale metabolic model of Escherichia coli JB1 95, version 2.01: 13 reactions and 15 genes.

1. adenylsuccinate lyase, EC 4.3.2.2
   N6-(1,2-Dicarboxyethyl)-AMP <-> AMP + Fumarate  (cytosol)
   Genes: (ECJB195_RS22845 or WP_000423729.1) or (ECJB195_RS22845 or WP_000423729.1)
   Rhea 16856; KEGG R01083; MetaNetX MNXR95493

2. adenylosuccinate lyase, EC 4.3.2.2
   (S)-2-[5-Amino-1-(5-phospho-D-ribosyl)imidazole-4-carboxamido]succinate <-> 5-Amino-1-(5-Phospho-D-ribosyl)imidazole-4-carboxamide + Fumarate  (cytosol)
   Genes: (ECJB195_RS22845 or WP_000423729.1) or (ECJB195_RS22845 or WP_000423729.1)
   MetaNetX MNXR95494

3. Phosphoribosylaminoimidazolecarboxamide Formyltransferase, EC 2.1.2.3
   10-Formyltetrahydrofolate + 5-Amino-1-(5-Phospho-D-ribosyl)imidazole-4-carboxamide <-> 5-Formamido-1-(5-phospho-D-ribosyl)imidazole-4-carboxamide + 5,6,7,8-Tetrahydrofolate  (cytosol)
   Genes: 869682.4.3540_12.peg
   Rhea 22195; KEGG R04560; MetaNetX MNXR95639

4. IMP Cyclohydrolase, EC 2.1.2.3, 3.5.4.10
   H2O + IMP <-> 5-Formamido-1-(5-phospho-D-ribosyl)imidazole-4-carboxamide  (cytosol)
   Genes: 869682.4.3540_12.peg
   Rhea 18448; KEGG R01127; MetaNetX MNXR100783

5. Glutamine Phosphoribosyldiphosphate Amidotransferase, EC 2.4.2.14
   L-glutamine + H2O + 5-Phospho-alpha-D-ribose 1-diphosphate -> L-glutamate + Diphosphate + 5-Phospho-beta-D-ribosylamine  (cytosol)
   Genes: 869682.4.1794.peg
   Rhea 14908; KEGG R01072; MetaNetX MNXR100287

6. phosphoribosylglycinamide synthetase, EC 6.3.4.13
   ATP + Glycine + 5-Phospho-beta-D-ribosylamine -> ADP + N1-(5-Phospho-D-ribosyl)glycinamide + H+ + phosphate  (cytosol)
   Genes: 869682.4.3539.peg
   MetaNetX MNXR69784

7. phosphoribosylglycinamide formyltransferase, irreversible, EC 2.1.2.2
   10-Formyltetrahydrofolate + N1-(5-Phospho-D-ribosyl)glycinamide -> N2-Formyl-N1-(5-phospho-D-ribosyl)glycinamide + H+ + 5,6,7,8-Tetrahydrofolate  (cytosol)
   Genes: 869682.4.1435_3.peg or 869682.4.982_4.peg
   MetaNetX MNXR2551

8. Phosphoribosylformylglycinamidine Synthase, EC 6.3.5.3
   ATP + N2-Formyl-N1-(5-phospho-D-ribosyl)glycinamide + L-glutamine + H2O -> ADP + 2-(Formamido)-N1-(5-phospho-D-ribosyl)acetamidine + L-glutamate + H+ + phosphate  (cytosol)
   Genes: 869682.4.1497_5_6.peg or 869682.4.1497_5_6.peg or 869682.4.1498_5_6.peg or 869682.4.1498_5_6.peg
   MetaNetX MNXR103165

9. phosphoribosylaminoimidazole synthase, EC 6.3.3.1
   ATP + 2-(Formamido)-N1-(5-phospho-D-ribosyl)acetamidine -> ADP + 5-amino-1-(5-phospho-D-ribosyl)imidazole + 2 H+ + phosphate  (cytosol)
   Genes: 869682.4.1434_8.peg
   MetaNetX MNXR103157

10. Phosphoribosylaminoimidazole carboxylase, EC 4.1.1.21
   5-amino-1-(5-phospho-D-ribosyl)imidazole + ATP + Bicarbonate -> 5-amino-1-(5-phospho-D-ribosyl)imidazole-4-carboxylate + ADP + H+ + phosphate  (cytosol)
   Genes: 869682.4.5291_9.peg
   MetaNetX MNXR79878

11. phosphoribosylaminoimidazolesuccinocarboxamide synthase, EC 6.3.2.6
   5-amino-1-(5-phospho-D-ribosyl)imidazole-4-carboxylate + L-aspartate + ATP -> (S)-2-[5-Amino-1-(5-phospho-D-ribosyl)imidazole-4-carboxamido]succinate + ADP + H+ + phosphate  (cytosol)
   Genes: 869682.4.1409_10.peg
   MetaNetX MNXR103158

12. GAR transformylase-T, EC 2.1.2.-
   ATP + Formate + N1-(5-Phospho-D-ribosyl)glycinamide -> ADP + N2-Formyl-N1-(5-phospho-D-ribosyl)glycinamide + H+ + phosphate  (cytosol)
   Genes: WP_000173494.1 or ECJB195_RS21210
   MetaNetX MNXR2552

13. Insosine Kinase, EC 2.7.1.73
   ATP + Inosine -> ADP + H+ + IMP  (cytosol)
   Genes: ECJB195_RS01450
   Rhea 21143; KEGG R01131; MetaNetX MNXR100845

Genes: ECJB195_RS22845, WP_000423729.1, 869682.4.3540_12.peg, 869682.4.5291_9.peg, 869682.4.1435_3.peg, 869682.4.982_4.peg, WP_000173494.1, ECJB195_RS21210, 869682.4.1794.peg, ECJB195_RS01450, 869682.4.3539.peg, 869682.4.1434_8.peg, 869682.4.1409_10.peg, 869682.4.1497_5_6.peg, 869682.4.1498_5_6.peg

Subsystem: Purine synthesis